One subsystem of AGORA2 Rhizobium leguminosarum bv phaseoli 4292, a genome-scale metabolic model of Rhizobium leguminosarum bv phaseoli 4292, version 2.01: 4 reactions and 4 genes.

1. salicylate,NADH:oxygen oxidoreductase, EC 1.14.13.1
   4-Hydroxymethylsalicylate + 2 proton + Nicotinamide adenine dinucleotide - reduced + O2 => 4-Hydroxymethylcatechol + Carbon dioxide + Water + Nicotinamide adenine dinucleotide  (cytosol)
   Genes: RLEG18_RS0124260 or RLEG18_RS0102895 or RLEG18_RS0105310

2. salicylate,NADH:oxygen oxidoreductase, EC 1.14.13.1
   2 proton + m-Cresotic acid + Nicotinamide adenine dinucleotide - reduced + O2 => 4-Methylcatechol + Carbon dioxide + Water + Nicotinamide adenine dinucleotide  (cytosol)
   Genes: RLEG18_RS0105310 or RLEG18_RS0102895 or RLEG18_RS0124260

3. Acetyl-CoA:acetoacetyl-CoA transferase, alpha subunit (EC 2.8.3.8), EC 2.8.3.-
   Naphthyl-2-methyl-succinic acid + Succinyl-CoA <=> Naphthyl-2-methyl-succinyl-CoA + Succinate  (cytosol)
   Genes: unknown gene and RLEG18_RS0127290

4. salicylate,NADH:oxygen oxidoreductase, EC 1.14.13.1
   3-Methylsalicylate + 2 proton + Nicotinamide adenine dinucleotide - reduced + O2 => 3-Methylcatechol + Carbon dioxide + Water + Nicotinamide adenine dinucleotide  (cytosol)
   Genes: RLEG18_RS0124260 or RLEG18_RS0102895 or RLEG18_RS0105310

Subsystem: Naphthalene degradation